Lipoic acid metabolism in Haemophilus influenzae (strain ATCC 51907 / DSM 11121 / KW20 / Rd)
Subsystem of Path2Models BMID000000140842, a genome-scale metabolic model of Haemophilus influenzae (strain ATCC 51907 / DSM 11121 / KW20 / Rd). It holds 4 reactions and 2 genes.
The model assigns no subsystems; reactions are grouped by the KEGG pathway of their KEGG reaction, so a group may be only a fragment of its pathway. Arrows are two-way because the pipeline did not curate directions.

reaction | equation | compartment | EC | gene rule | PMID
MNXR60506_i: protein N6-(octanoyl)lysine:sulfur sulfurtransferase | 2 5'-deoxyadenosine + 2 L-methionine zwitterion + a [lipoyl-carrier protein] N6-lipoyl-L-lysine <=> 2 S-adenosyl-L-methionine + Protein N6-(octanoyl)lysine + 2 a sulfur acceptor | intracellular | 2.8.1.8 | HI0026 | -
MNXR48828_i: octanoyl-[acp]:protein N6-octanoyltransferase | apoprotein + octanoyl-[acyl-carrier protein] <=> Protein N6-(octanoyl)lysine + holo-[acyl-carrier protein] | intracellular | 2.3.1.181 | HI0027 | -
MNXR60508_i: lipoyl-[acp]:protein N6-lipoyltransferase | holo-[acyl-carrier protein] + a [lipoyl-carrier protein] N6-lipoyl-L-lysine <=> Lipoyl-[acp] + apoprotein | intracellular | 2.3.1.181 | HI0027 | -
MNXR60507_i: octanoyl-[acp]:sulfur sulfurtransferase | 2 5'-deoxyadenosine + 2 L-methionine zwitterion + Lipoyl-[acp] <=> 2 S-adenosyl-L-methionine + 2 a sulfur acceptor + octanoyl-[acyl-carrier protein] | intracellular | 2.8.1.8 | HI0026 | -

Genes: HI0026, HI0027